A KEGG organism pathway
Organism: Agrobacterium rubi (Prokaryotes > Bacteria > Alphaproteobacteria > Agrobacterium)
Projected from a reference pathway through KEGG orthologs, so not all of it need apply to this organism.

## Reaction sequence 1
Step 1: Acetyl-[acyl-carrier protein] + Malonyl-[acyl-carrier protein] => Acetoacetyl-[acp]. Acetyl-[acyl-carrier protein] + Malonyl-[acyl-carrier protein] <=> Acetoacetyl-[acp] + CO2 + Acyl-carrier protein (R04355, EC 2.3.1.179, 2.3.1.41). Catalysed by 3-oxoacyl-[acyl-carrier-protein] synthase I: G6M88_00595, fabB (G6M88_08650); 3-oxoacyl-[acyl-carrier-protein] synthase II: G6M88_01355, G6M88_01360, fabF (G6M88_12810).
Step 2: Acetoacetyl-[acp] => (3R)-3-Hydroxybutanoyl-[acyl-carrier protein]. (3R)-3-Hydroxybutanoyl-[acyl-carrier protein] + NADP+ <=> Acetoacetyl-[acp] + NADPH + H+ (R04533, EC 1.1.1.100). Catalysed by 3-oxoacyl-[acyl-carrier protein] reductase: G6M88_12225, fabG (G6M88_12800), G6M88_14575, G6M88_15845, G6M88_22225, G6M88_22240, G6M88_22415, G6M88_23435, G6M88_24245.
Step 3: (3R)-3-Hydroxybutanoyl-[acyl-carrier protein] => But-2-enoyl-[acyl-carrier protein]. (3R)-3-Hydroxybutanoyl-[acyl-carrier protein] <=> But-2-enoyl-[acyl-carrier protein] + H2O (R04428, EC 4.2.1.59). Catalysed by 3-hydroxyacyl-[acyl-carrier protein] dehydratase / trans-2-decenoyl-[acyl-carrier protein] isomerase: fabA (G6M88_08645); 3-hydroxyacyl-[acyl-carrier-protein] dehydratase: fabZ (G6M88_00295), G6M88_01365.
Step 4: But-2-enoyl-[acyl-carrier protein] => Butyryl-[acp]. Butyryl-[acp] + NAD+ <=> But-2-enoyl-[acyl-carrier protein] + NADH + H+ (R04429, EC 1.3.1.9). Catalysed by enoyl-[acyl-carrier protein] reductase I: fabI (G6M88_08655), fabI (G6M88_10920). Alternatively: Butyryl-[acp] + NADP+ <=> But-2-enoyl-[acyl-carrier protein] + NADPH + H+ (R04430, EC 1.3.1.10). Catalysed by enoyl-[acyl-carrier protein] reductase I: fabI.
Step 5: Butyryl-[acp] + Malonyl-[acyl-carrier protein] => 3-Oxohexanoyl-[acp]. Butyryl-[acp] + Malonyl-[acyl-carrier protein] <=> 3-Oxohexanoyl-[acp] + CO2 + Acyl-carrier protein (R04952, EC 2.3.1.179, 2.3.1.41). Catalysed by 3-oxoacyl-[acyl-carrier-protein] synthase I: G6M88_00595, fabB; 3-oxoacyl-[acyl-carrier-protein] synthase II: G6M88_01355, G6M88_01360, fabF.
Step 6: 3-Oxohexanoyl-[acp] => (3R)-3-Hydroxyhexanoyl-[acyl-carrier protein]. (3R)-3-Hydroxyhexanoyl-[acyl-carrier protein] + NADP+ <=> 3-Oxohexanoyl-[acp] + NADPH + H+ (R04953, EC 1.1.1.100). Catalysed by 3-oxoacyl-[acyl-carrier protein] reductase: G6M88_12225, fabG, G6M88_14575, G6M88_15845, G6M88_22225, G6M88_22240, G6M88_22415, G6M88_23435, G6M88_24245.
Step 7: (3R)-3-Hydroxyhexanoyl-[acyl-carrier protein] => trans-Hex-2-enoyl-[acp]. (3R)-3-Hydroxyhexanoyl-[acyl-carrier protein] <=> trans-Hex-2-enoyl-[acp] + H2O (R04954, EC 4.2.1.59). Catalysed by 3-hydroxyacyl-[acyl-carrier protein] dehydratase / trans-2-decenoyl-[acyl-carrier protein] isomerase: fabA; 3-hydroxyacyl-[acyl-carrier-protein] dehydratase: fabZ, G6M88_01365.
Step 8: trans-Hex-2-enoyl-[acp] => Hexanoyl-[acp]. Hexanoyl-[acp] + NAD+ <=> trans-Hex-2-enoyl-[acp] + NADH + H+ (R04955, EC 1.3.1.9). Catalysed by enoyl-[acyl-carrier protein] reductase I: fabI. Alternatively: Hexanoyl-[acp] + NADP+ <=> trans-Hex-2-enoyl-[acp] + NADPH + H+ (R04956, EC 1.3.1.10). Catalysed by enoyl-[acyl-carrier protein] reductase I: fabI.
Step 9: Hexanoyl-[acp] + Malonyl-[acyl-carrier protein] => 3-Oxooctanoyl-[acp]. Hexanoyl-[acp] + Malonyl-[acyl-carrier protein] <=> 3-Oxooctanoyl-[acp] + CO2 + Acyl-carrier protein (R04957, EC 2.3.1.179, 2.3.1.41). Catalysed by 3-oxoacyl-[acyl-carrier-protein] synthase I: G6M88_00595, fabB; 3-oxoacyl-[acyl-carrier-protein] synthase II: G6M88_01355, G6M88_01360, fabF.
Step 10: 3-Oxooctanoyl-[acp] => (3R)-3-Hydroxyoctanoyl-[acyl-carrier protein]. (3R)-3-Hydroxyoctanoyl-[acyl-carrier protein] + NADP+ <=> 3-Oxooctanoyl-[acp] + NADPH + H+ (R04536, EC 1.1.1.100). Catalysed by 3-oxoacyl-[acyl-carrier protein] reductase: G6M88_12225, fabG, G6M88_14575, G6M88_15845, G6M88_22225, G6M88_22240, G6M88_22415, G6M88_23435, G6M88_24245.
Step 11: (3R)-3-Hydroxyoctanoyl-[acyl-carrier protein] => trans-Oct-2-enoyl-[acp]. (3R)-3-Hydroxyoctanoyl-[acyl-carrier protein] <=> trans-Oct-2-enoyl-[acp] + H2O (R04537, EC 4.2.1.59). Catalysed by 3-hydroxyacyl-[acyl-carrier protein] dehydratase / trans-2-decenoyl-[acyl-carrier protein] isomerase: fabA; 3-hydroxyacyl-[acyl-carrier-protein] dehydratase: fabZ, G6M88_01365.
Step 12: trans-Oct-2-enoyl-[acp] => Octanoyl-[acp]. Octanoyl-[acp] + NAD+ <=> trans-Oct-2-enoyl-[acp] + NADH + H+ (R04958, EC 1.3.1.9). Catalysed by enoyl-[acyl-carrier protein] reductase I: fabI. Alternatively: Octanoyl-[acp] + NADP+ <=> trans-Oct-2-enoyl-[acp] + NADPH + H+ (R04959, EC 1.3.1.10). Catalysed by enoyl-[acyl-carrier protein] reductase I: fabI.
Step 13: Octanoyl-[acp] + Malonyl-[acyl-carrier protein] => 3-Oxodecanoyl-[acp]. Octanoyl-[acp] + Malonyl-[acyl-carrier protein] <=> 3-Oxodecanoyl-[acp] + CO2 + Acyl-carrier protein (R04960, EC 2.3.1.179, 2.3.1.41). Catalysed by 3-oxoacyl-[acyl-carrier-protein] synthase I: G6M88_00595, fabB; 3-oxoacyl-[acyl-carrier-protein] synthase II: G6M88_01355, G6M88_01360, fabF.
Step 14: 3-Oxodecanoyl-[acp] => (3R)-3-Hydroxydecanoyl-[acyl-carrier protein]. (3R)-3-Hydroxydecanoyl-[acyl-carrier protein] + NADP+ <=> 3-Oxodecanoyl-[acp] + NADPH (R04534, EC 1.1.1.100). Catalysed by 3-oxoacyl-[acyl-carrier protein] reductase: G6M88_12225, fabG, G6M88_14575, G6M88_15845, G6M88_22225, G6M88_22240, G6M88_22415, G6M88_23435, G6M88_24245.
Step 15: (3R)-3-Hydroxydecanoyl-[acyl-carrier protein] => trans-Dec-2-enoyl-[acp]. (3R)-3-Hydroxydecanoyl-[acyl-carrier protein] <=> trans-Dec-2-enoyl-[acp] + H2O (R04535, EC 4.2.1.59). Catalysed by 3-hydroxyacyl-[acyl-carrier protein] dehydratase / trans-2-decenoyl-[acyl-carrier protein] isomerase: fabA; 3-hydroxyacyl-[acyl-carrier-protein] dehydratase: fabZ, G6M88_01365.
Step 16: trans-Dec-2-enoyl-[acp] => Decanoyl-[acp]. Decanoyl-[acp] + NAD+ <=> trans-Dec-2-enoyl-[acp] + NADH + H+ (R04961, EC 1.3.1.9). Catalysed by enoyl-[acyl-carrier protein] reductase I: fabI. Alternatively: Decanoyl-[acp] + NADP+ <=> trans-Dec-2-enoyl-[acp] + NADPH + H+ (R04962, EC 1.3.1.10). Catalysed by enoyl-[acyl-carrier protein] reductase I: fabI.
Step 17: Decanoyl-[acp] + Malonyl-[acyl-carrier protein] => 3-Oxododecanoyl-[acp]. Decanoyl-[acp] + Malonyl-[acyl-carrier protein] <=> 3-Oxododecanoyl-[acp] + CO2 + Acyl-carrier protein (R04963, EC 2.3.1.179, 2.3.1.41). Catalysed by 3-oxoacyl-[acyl-carrier-protein] synthase I: G6M88_00595, fabB; 3-oxoacyl-[acyl-carrier-protein] synthase II: G6M88_01355, G6M88_01360, fabF.
Step 18: 3-Oxododecanoyl-[acp] => (3R)-3-Hydroxydodecanoyl-[acyl-carrier protein]. (3R)-3-Hydroxydodecanoyl-[acyl-carrier protein] + NADP+ <=> 3-Oxododecanoyl-[acp] + NADPH + H+ (R04964, EC 1.1.1.100). Catalysed by 3-oxoacyl-[acyl-carrier protein] reductase: G6M88_12225, fabG, G6M88_14575, G6M88_15845, G6M88_22225, G6M88_22240, G6M88_22415, G6M88_23435, G6M88_24245.
Step 19: (3R)-3-Hydroxydodecanoyl-[acyl-carrier protein] => trans-Dodec-2-enoyl-[acp]. (3R)-3-Hydroxydodecanoyl-[acyl-carrier protein] <=> trans-Dodec-2-enoyl-[acp] + H2O (R04965, EC 4.2.1.59). Catalysed by 3-hydroxyacyl-[acyl-carrier protein] dehydratase / trans-2-decenoyl-[acyl-carrier protein] isomerase: fabA; 3-hydroxyacyl-[acyl-carrier-protein] dehydratase: fabZ, G6M88_01365.
Step 20: trans-Dodec-2-enoyl-[acp] => Dodecanoyl-[acyl-carrier protein]. Dodecanoyl-[acyl-carrier protein] + NAD+ <=> trans-Dodec-2-enoyl-[acp] + NADH + H+ (R04724, EC 1.3.1.9). Catalysed by enoyl-[acyl-carrier protein] reductase I: fabI. Alternatively: Dodecanoyl-[acyl-carrier protein] + NADP+ <=> trans-Dodec-2-enoyl-[acp] + NADPH + H+ (R04725, EC 1.3.1.10). Catalysed by enoyl-[acyl-carrier protein] reductase I: fabI.
Step 21: Dodecanoyl-[acyl-carrier protein] + Malonyl-[acyl-carrier protein] => 3-Oxotetradecanoyl-[acp]. Dodecanoyl-[acyl-carrier protein] + Malonyl-[acyl-carrier protein] <=> 3-Oxotetradecanoyl-[acp] + CO2 + Acyl-carrier protein (R04726, EC 2.3.1.179, 2.3.1.41). Catalysed by 3-oxoacyl-[acyl-carrier-protein] synthase I: G6M88_00595, fabB; 3-oxoacyl-[acyl-carrier-protein] synthase II: G6M88_01355, G6M88_01360, fabF.
Step 22: 3-Oxotetradecanoyl-[acp] => (3R)-3-Hydroxytetradecanoyl-[acyl-carrier protein]. (3R)-3-Hydroxytetradecanoyl-[acyl-carrier protein] + NADP+ <=> 3-Oxotetradecanoyl-[acp] + NADPH + H+ (R04566, EC 1.1.1.100). Catalysed by 3-oxoacyl-[acyl-carrier protein] reductase: G6M88_12225, fabG, G6M88_14575, G6M88_15845, G6M88_22225, G6M88_22240, G6M88_22415, G6M88_23435, G6M88_24245.
Step 23: (3R)-3-Hydroxytetradecanoyl-[acyl-carrier protein] => trans-Tetradec-2-enoyl-[acp]. (3R)-3-Hydroxytetradecanoyl-[acyl-carrier protein] <=> trans-Tetradec-2-enoyl-[acp] + H2O (R04568, EC 4.2.1.59). Catalysed by 3-hydroxyacyl-[acyl-carrier protein] dehydratase / trans-2-decenoyl-[acyl-carrier protein] isomerase: fabA; 3-hydroxyacyl-[acyl-carrier-protein] dehydratase: fabZ, G6M88_01365.
Step 24: trans-Tetradec-2-enoyl-[acp] => Tetradecanoyl-[acp]. Tetradecanoyl-[acp] + NAD+ <=> trans-Tetradec-2-enoyl-[acp] + NADH + H+ (R04966, EC 1.3.1.9). Catalysed by enoyl-[acyl-carrier protein] reductase I: fabI. Alternatively: Tetradecanoyl-[acp] + NADP+ <=> trans-Tetradec-2-enoyl-[acp] + NADPH + H+ (R04967, EC 1.3.1.10). Catalysed by enoyl-[acyl-carrier protein] reductase I: fabI.
Step 25: Tetradecanoyl-[acp] + Malonyl-[acyl-carrier protein] => 3-Oxohexadecanoyl-[acp]. Tetradecanoyl-[acp] + Malonyl-[acyl-carrier protein] <=> 3-Oxohexadecanoyl-[acp] + CO2 + Acyl-carrier protein (R04968, EC 2.3.1.179, 2.3.1.41). Catalysed by 3-oxoacyl-[acyl-carrier-protein] synthase I: G6M88_00595, fabB; 3-oxoacyl-[acyl-carrier-protein] synthase II: G6M88_01355, G6M88_01360, fabF.
Step 26: 3-Oxohexadecanoyl-[acp] => (3R)-3-Hydroxypalmitoyl-[acyl-carrier protein]. (3R)-3-Hydroxypalmitoyl-[acyl-carrier protein] + NADP+ <=> 3-Oxohexadecanoyl-[acp] + NADPH + H+ (R04543, EC 1.1.1.100). Catalysed by 3-oxoacyl-[acyl-carrier protein] reductase: G6M88_12225, fabG, G6M88_14575, G6M88_15845, G6M88_22225, G6M88_22240, G6M88_22415, G6M88_23435, G6M88_24245.
Step 27: (3R)-3-Hydroxypalmitoyl-[acyl-carrier protein] => trans-Hexadec-2-enoyl-[acp]. (3R)-3-Hydroxypalmitoyl-[acyl-carrier protein] <=> trans-Hexadec-2-enoyl-[acp] + H2O (R04544, EC 4.2.1.59). Catalysed by 3-hydroxyacyl-[acyl-carrier protein] dehydratase / trans-2-decenoyl-[acyl-carrier protein] isomerase: fabA; 3-hydroxyacyl-[acyl-carrier-protein] dehydratase: fabZ, G6M88_01365.
Step 28: trans-Hexadec-2-enoyl-[acp] => Hexadecanoyl-[acp]. Hexadecanoyl-[acp] + NAD+ <=> trans-Hexadec-2-enoyl-[acp] + NADH + H+ (R04969, EC 1.3.1.9). Catalysed by enoyl-[acyl-carrier protein] reductase I: fabI. Alternatively: Hexadecanoyl-[acp] + NADP+ <=> trans-Hexadec-2-enoyl-[acp] + NADPH + H+ (R04970, EC 1.3.1.10). Catalysed by enoyl-[acyl-carrier protein] reductase I: fabI.

## Reaction sequence 2 (genes listed for only part of it)
Step 1: Acetyl-CoA => Malonyl-CoA. ATP + Acetyl-CoA + HCO3- <=> ADP + Orthophosphate + Malonyl-CoA (R00742, EC 6.4.1.2). Catalysed by acetyl-CoA carboxylase, biotin carboxylase subunit: accC (G6M88_01270), G6M88_20910, G6M88_23550; acetyl-CoA carboxylase carboxyl transferase subunit alpha: G6M88_21315; acetyl-CoA carboxylase carboxyl transferase subunit beta: G6M88_07635; acetyl-CoA carboxylase biotin carboxyl carrier protein: G6M88_01265, G6M88_20905, G6M88_23545; acetyl-CoA/propionyl-CoA/long-chain acyl-CoA carboxylase, biotin carboxylase, biotin carboxyl carrier protein: G6M88_19580.
Step 2: Malonyl-CoA => Malonyl-[acyl-carrier protein]. Malonyl-CoA + Acyl-carrier protein <=> CoA + Malonyl-[acyl-carrier protein] (R01626, EC 2.3.1.39). Catalysed by [acyl-carrier-protein] S-malonyltransferase: fabD (G6M88_12795), G6M88_18405.
Step 3: From the substrate of step 1: Acetyl-CoA => Acetyl-[acyl-carrier protein]. Reaction R01624. No gene is listed for this step.
Step 4: Acetyl-[acyl-carrier protein] + Malonyl-[acyl-carrier protein] => Acetoacetyl-[acp]. Reaction R04355 (G6M88_00595, fabB, G6M88_01355, G6M88_01360, fabF), as in step 1 of reaction sequence 1.
* Alternative to steps 3-4: Acetyl-CoA + Malonyl-[acyl-carrier protein] => Acetoacetyl-[acp]. Acetyl-CoA + Malonyl-[acyl-carrier protein] <=> Acetoacetyl-[acp] + CoA + CO2 (R10707, EC 2.3.1.180). Catalysed by 3-oxoacyl-[acyl-carrier-protein] synthase III: G6M88_02535.

## Reaction sequence 3 (genes listed for only part of it)
Step 1: Palmitoyl-CoA => trans-Hexadec-2-enoyl-CoA. Palmitoyl-CoA + FAD <=> trans-Hexadec-2-enoyl-CoA + FADH2 (R01279, EC 1.3.8.7). Catalysed by acyl-CoA dehydrogenase: G6M88_06385.
Step 2: trans-Hexadec-2-enoyl-CoA <=> (S)-3-Hydroxyhexadecanoyl-CoA. (S)-3-Hydroxyhexadecanoyl-CoA <=> trans-Hexadec-2-enoyl-CoA + H2O (R04738, EC 4.2.1.17). Catalysed by enoyl-CoA hydratase: G6M88_08195; 3-hydroxyacyl-CoA dehydrogenase / enoyl-CoA hydratase / 3-hydroxybutyryl-CoA epimerase: G6M88_09695.
Step 3: (S)-3-Hydroxyhexadecanoyl-CoA <=> 3-Oxopalmitoyl-CoA. (S)-3-Hydroxyhexadecanoyl-CoA + NAD+ <=> 3-Oxopalmitoyl-CoA + NADH + H+ (R04737, EC 1.1.1.35). Catalysed by 3-hydroxyacyl-CoA dehydrogenase / enoyl-CoA hydratase / 3-hydroxybutyryl-CoA epimerase: G6M88_09695.
Step 4: 3-Oxopalmitoyl-CoA <=> Tetradecanoyl-CoA + Acetyl-CoA. Reaction R03991. No gene is listed for this step.
Step 5: Tetradecanoyl-CoA => trans-Tetradec-2-enoyl-CoA. Tetradecanoyl-CoA + FAD <=> trans-Tetradec-2-enoyl-CoA + FADH2 (R03990, EC 1.3.8.7). Catalysed by acyl-CoA dehydrogenase: G6M88_06385.
Step 6: trans-Tetradec-2-enoyl-CoA <=> (S)-3-Hydroxytetradecanoyl-CoA. (S)-3-Hydroxytetradecanoyl-CoA <=> trans-Tetradec-2-enoyl-CoA + H2O (R04740, EC 4.2.1.17). Catalysed by enoyl-CoA hydratase: G6M88_08195; 3-hydroxyacyl-CoA dehydrogenase / enoyl-CoA hydratase / 3-hydroxybutyryl-CoA epimerase: G6M88_09695.
Step 7: (S)-3-Hydroxytetradecanoyl-CoA <=> 3-Oxotetradecanoyl-CoA. (S)-3-Hydroxytetradecanoyl-CoA + NAD+ <=> 3-Oxotetradecanoyl-CoA + NADH (R04739, EC 1.1.1.35). Catalysed by 3-hydroxyacyl-CoA dehydrogenase / enoyl-CoA hydratase / 3-hydroxybutyryl-CoA epimerase: G6M88_09695.
Step 8: 3-Oxotetradecanoyl-CoA <=> Lauroyl-CoA + Acetyl-CoA. Reaction R03858. No gene is listed for this step.
Step 9: Lauroyl-CoA => 2-trans-Dodecenoyl-CoA. Lauroyl-CoA + FAD <=> 2-trans-Dodecenoyl-CoA + FADH2 (R03857, EC 1.3.8.7). Catalysed by acyl-CoA dehydrogenase: G6M88_06385.
Step 10: 2-trans-Dodecenoyl-CoA <=> (S)-3-Hydroxydodecanoyl-CoA. (S)-3-Hydroxydodecanoyl-CoA <=> 2-trans-Dodecenoyl-CoA + H2O (R04170, EC 4.2.1.17). Catalysed by enoyl-CoA hydratase: G6M88_08195; 3-hydroxyacyl-CoA dehydrogenase / enoyl-CoA hydratase / 3-hydroxybutyryl-CoA epimerase: G6M88_09695.
Step 11: (S)-3-Hydroxydodecanoyl-CoA <=> 3-Oxododecanoyl-CoA. (S)-3-Hydroxydodecanoyl-CoA + NAD+ <=> 3-Oxododecanoyl-CoA + NADH + H+ (R04741, EC 1.1.1.35). Catalysed by 3-hydroxyacyl-CoA dehydrogenase / enoyl-CoA hydratase / 3-hydroxybutyryl-CoA epimerase: G6M88_09695.
Step 12: 3-Oxododecanoyl-CoA <=> Decanoyl-CoA + Acetyl-CoA. Reaction R04742. No gene is listed for this step.
Step 13: Decanoyl-CoA => trans-Dec-2-enoyl-CoA. Decanoyl-CoA + FAD <=> trans-Dec-2-enoyl-CoA + FADH2 (R04754, EC 1.3.8.7). Catalysed by acyl-CoA dehydrogenase: G6M88_06385.
Step 14: trans-Dec-2-enoyl-CoA <=> (S)-Hydroxydecanoyl-CoA. (S)-Hydroxydecanoyl-CoA <=> trans-Dec-2-enoyl-CoA + H2O (R04744, EC 4.2.1.17). Catalysed by enoyl-CoA hydratase: G6M88_08195; 3-hydroxyacyl-CoA dehydrogenase / enoyl-CoA hydratase / 3-hydroxybutyryl-CoA epimerase: G6M88_09695.
Step 15: (S)-Hydroxydecanoyl-CoA <=> 3-Oxodecanoyl-CoA. Reaction R04743. No gene is listed for this step.
Step 16: 3-Oxodecanoyl-CoA <=> Octanoyl-CoA + Acetyl-CoA. Reaction R03778. No gene is listed for this step.
Step 17: Octanoyl-CoA => trans-Oct-2-enoyl-CoA. Octanoyl-CoA + FAD <=> trans-Oct-2-enoyl-CoA + FADH2 (R03777, EC 1.3.8.7). Catalysed by acyl-CoA dehydrogenase: G6M88_06385.
Step 18: trans-Oct-2-enoyl-CoA <=> (S)-3-Hydroxyoctanoyl-CoA. (S)-3-Hydroxyoctanoyl-CoA <=> trans-Oct-2-enoyl-CoA + H2O (R04746, EC 4.2.1.17). Catalysed by enoyl-CoA hydratase: G6M88_08195; 3-hydroxyacyl-CoA dehydrogenase / enoyl-CoA hydratase / 3-hydroxybutyryl-CoA epimerase: G6M88_09695.
Step 19: (S)-3-Hydroxyoctanoyl-CoA <=> 3-Oxooctanoyl-CoA. (S)-3-Hydroxyoctanoyl-CoA + NAD+ <=> 3-Oxooctanoyl-CoA + NADH + H+ (R04745, EC 1.1.1.35). Catalysed by 3-hydroxyacyl-CoA dehydrogenase / enoyl-CoA hydratase / 3-hydroxybutyryl-CoA epimerase: G6M88_09695.
Step 20: 3-Oxooctanoyl-CoA <=> Hexanoyl-CoA + Acetyl-CoA. Reaction R04747. No gene is listed for this step.
Step 21: Hexanoyl-CoA => trans-Hex-2-enoyl-CoA. Hexanoyl-CoA + FAD <=> trans-Hex-2-enoyl-CoA + FADH2 (R04751, EC 1.3.8.7). Catalysed by acyl-CoA dehydrogenase: G6M88_06385.
Step 22: trans-Hex-2-enoyl-CoA <=> (S)-Hydroxyhexanoyl-CoA. (S)-Hydroxyhexanoyl-CoA <=> trans-Hex-2-enoyl-CoA + H2O (R04749, EC 4.2.1.17). Catalysed by enoyl-CoA hydratase: G6M88_08195; 3-hydroxyacyl-CoA dehydrogenase / enoyl-CoA hydratase / 3-hydroxybutyryl-CoA epimerase: G6M88_09695.
Step 23: (S)-Hydroxyhexanoyl-CoA <=> 3-Oxohexanoyl-CoA. (S)-Hydroxyhexanoyl-CoA + NAD+ <=> 3-Oxohexanoyl-CoA + NADH + H+ (R04748, EC 1.1.1.35). Catalysed by 3-hydroxyacyl-CoA dehydrogenase / enoyl-CoA hydratase / 3-hydroxybutyryl-CoA epimerase: G6M88_09695.
Step 24: 3-Oxohexanoyl-CoA <=> Butanoyl-CoA + Acetyl-CoA. Acetyl-CoA + Butanoyl-CoA <=> CoA + 3-Oxohexanoyl-CoA (R01177, EC 2.3.1.9). Catalysed by acetyl-CoA C-acetyltransferase: G6M88_06860, G6M88_09690.
Step 25: Butanoyl-CoA <=> Crotonoyl-CoA. Butanoyl-CoA + FAD <=> FADH2 + Crotonoyl-CoA (R01175, EC 1.3.8.7). Catalysed by acyl-CoA dehydrogenase: G6M88_06385.
Step 26: Crotonoyl-CoA <=> (S)-3-Hydroxybutanoyl-CoA. (S)-3-Hydroxybutanoyl-CoA <=> Crotonoyl-CoA + H2O (R03026, EC 4.2.1.17). Catalysed by enoyl-CoA hydratase: G6M88_08195; 3-hydroxyacyl-CoA dehydrogenase / enoyl-CoA hydratase / 3-hydroxybutyryl-CoA epimerase: G6M88_09695.
Step 27: (S)-3-Hydroxybutanoyl-CoA <=> Acetoacetyl-CoA. (S)-3-Hydroxybutanoyl-CoA + NAD+ <=> Acetoacetyl-CoA + NADH + H+ (R01975, EC 1.1.1.35). Catalysed by 3-hydroxyacyl-CoA dehydrogenase / enoyl-CoA hydratase / 3-hydroxybutyryl-CoA epimerase: G6M88_09695.
Step 28: Acetoacetyl-CoA <=> Acetyl-CoA. 2 Acetyl-CoA <=> CoA + Acetoacetyl-CoA (R00238, EC 2.3.1.9). Catalysed by acetyl-CoA C-acetyltransferase: G6M88_06860, G6M88_09690.

## Further reactions
* Hexadecanoic acid => Palmitoyl-CoA. ATP + Hexadecanoic acid + CoA <=> AMP + Palmitoyl-CoA + Diphosphate (R01280, EC 6.2.1.3). Catalysed by long-chain-fatty-acid---CoA ligase: G6M88_09350.
* Hexadecanoyl-[acp] => 3-Oxostearoyl-[acp]. Hexadecanoyl-[acp] + Malonyl-[acyl-carrier protein] <=> 3-Oxostearoyl-[acp] + Acyl-carrier protein + CO2 (R07762, EC 2.3.1.179, 2.3.1.41). Catalysed by 3-oxoacyl-[acyl-carrier-protein] synthase I: G6M88_00595, fabB; 3-oxoacyl-[acyl-carrier-protein] synthase II: G6M88_01355, G6M88_01360, fabF.
* 3-Oxostearoyl-[acp] => (3R)-3-Hydroxyoctadecanoyl-[acyl-carrier protein]. 3-Oxostearoyl-[acp] + NADPH + H+ <=> (3R)-3-Hydroxyoctadecanoyl-[acyl-carrier protein] + NADP+ (R07763, EC 1.1.1.100). Catalysed by 3-oxoacyl-[acyl-carrier protein] reductase: G6M88_12225, fabG, G6M88_14575, G6M88_15845, G6M88_22225, G6M88_22240, G6M88_22415, G6M88_23435, G6M88_24245.
* (3R)-3-Hydroxyoctadecanoyl-[acyl-carrier protein] => (2E)-Octadecenoyl-[acp]. (3R)-3-Hydroxyoctadecanoyl-[acyl-carrier protein] <=> (2E)-Octadecenoyl-[acp] + H2O (R07764, EC 2.3.1.-, 4.2.1.-). Catalysed by 3-hydroxyacyl-[acyl-carrier-protein] dehydratase: fabZ, G6M88_01365.
* (2E)-Octadecenoyl-[acp] => Octadecanoyl-[acyl-carrier protein]. (2E)-Octadecenoyl-[acp] + NADH + H+ <=> Octadecanoyl-[acyl-carrier protein] + NAD+ (R07765, EC 1.3.1.9). Catalysed by enoyl-[acyl-carrier protein] reductase I: fabI.

The pathway described above: Fatty acid metabolism - Agrobacterium rubi
KEGG pathway arui01212
Class: Pathway map

## Modules complete in this genome
* beta-Oxidation, acyl-CoA synthesis (M00086)
* Fatty acid biosynthesis, initiation (M00082)
* Fatty acid biosynthesis, elongation (M00083)
